One subsystem of SRR9205606.asm1 (Gibbons-Lab/2021_microbiome_course_data), a genome-scale metabolic model of an organism or community that the file does not name: 8 reactions and 5 genes.
The model file names no subsystems; reactions are grouped by the subsystem or pathway that their identifiers have in BiGG, VMH, KEGG or MetaCyc, so a group may be only a fragment of its pathway.

- Acetate + ATP => Acetyl adenylate + Diphosphate in the cytosol. Acetate CoA ligase AMP-forming, encoded by k141_96_78.
- Acetyl adenylate + Coenzyme A <=> Acetyl-CoA + AMP in the cytosol. Acetyl adenylate CoA ligase AMP-forming, encoded by k141_96_78.
- D-Glucose <=> Beta-D-Glucose in the cytosol. Alpha-D-Glucose 1-epimerase, no gene assigned.
- ATP + Beta-D-Glucose => ADP + Beta D glucose 6 phosphate + H+ in the cytosol. ATP D-glucose 6-phosphotransferase, encoded by k141_79_146.
- ATP + D-Gluconate => 6-Phospho-D-gluconate + ADP + H+ in the cytosol. Gluconokinase, encoded by k141_93_39.
- Alpha D-glucose <=> D-Glucose in the cytosol. Aldose 1-epimerase (EC 5.1.3.3), encoded by k141_135_116.
- ATP + D-Glucose => ADP + D-Glucose 6-phosphate + H+ in the cytosol. Hexokinase (D-glucose:ATP), encoded by k141_79_146.
- ATP + D-Ribose => ADP + Alpha-D-Ribose 5-phosphate + H+ in the cytosol. Ribokinase reversible, encoded by k141_94_70.

Subsystem: Carbohydrate Metabolism